One subsystem of Path2Models BMID000000141947, a genome-scale metabolic model of Nocardiopsis dassonvillei (strain ATCC 23218 / DSM 43111 / IMRU 509 / JCM 7437 / NCTC 10488): 7 reactions and 11 genes.
The model assigns no subsystems; reactions are grouped by the KEGG pathway of their KEGG reaction, so a group may be only a fragment of its pathway. Arrows are two-way because the pipeline did not curate directions.

1. L-Glutamine amidohydrolase, EC 1.4.1.13, 1.4.7.1, 3.5.1.2, 3.5.1.38, 4.3.3.6, 6.3.5.4, 6.3.5.5
   H2O + L-glutamine zwitterion ⇌ NH4(+) + L-glutamate  (intracellular)
   Genes: Ndas_4418 or Ndas_0924 or Ndas_0932

2. L-glutamate:NAD+ oxidoreductase (deaminating), EC 1.4.1.2, 1.4.1.3, 1.4.1.4
   H2O + NAD(+) + L-glutamate ⇌ H(+) + NADH(2-) + NH4(+) + 2-oxoglutarate  (intracellular)
   Genes: Ndas_3725 or Ndas_2044 or Ndas_0583 or Ndas_3165 or Ndas_3166

3. L-Glutamate:NADP+ oxidoreductase (deaminating), EC 1.4.1.13, 1.4.1.2, 1.4.1.3, 1.4.1.4
   H2O + NADP(+) + L-glutamate ⇌ H(+) + NH4(+) + 2-oxoglutarate + NADPH  (intracellular)
   Genes: Ndas_2044 or Ndas_0583 or Ndas_3165 or Ndas_3166 or Ndas_3725

4. D-Glutamine amidohydrolase, EC 3.5.1.2, 3.5.1.35, 3.5.1.38
   NH4(+) + D-glutamate ⇌ D-glutamine + H2O  (intracellular)
   Genes: Ndas_4418

5. glutamate racemase, EC 5.1.1.3
   L-glutamate ⇌ D-glutamate  (intracellular)
   Genes: Ndas_3341

6. UDP-N-acetylmuramoyl-L-alanine:D-glutamate ligase(ADP-forming), EC 6.3.2.9
   H(+) + ADP + phosphate + UDP-N-acetylmuramoyl-L-alanyl-D-glutamate(4-) ⇌ UDP-N-acetylmuramoyl-L-alaninate(3-) + ATP + D-glutamate  (intracellular)
   Genes: Ndas_0895

7. UDP-N-acetylmuramate:L-alanine ligase (ADP-forming), EC 6.3.2.8
   H(+) + UDP-N-acetylmuramoyl-L-alaninate(3-) + ADP + phosphate ⇌ ATP + L-alanine zwitterion + UDP-N-acetyl-alpha-D-muramate  (intracellular)
   Genes: Ndas_0898

Genes: Ndas_3725, Ndas_2044, Ndas_0583, Ndas_3165, Ndas_3166, Ndas_4418, Ndas_0924, Ndas_0932, Ndas_0898, Ndas_0895, Ndas_3341

Subsystem: D-Glutamine and D-glutamate metabolism